KBase model GCF_000949425.1: Exchange and demand reactions
Organism: Paenibacillus sp. IHBB 10380
108 reactions.

Boundary reactions, extracellular space, leaves the system: Gly-Gln; ARSENOBETAINE; L-Serine; Amylotriose; BET; Gly-Cys; D-Mannitol; L-methionine R-oxide; Deoxyguanosine; Gly-Met; Thymidine; Spermidine; Maltohexaose; Inosine; gly-asp-L; Vitamin B12; N-Acetyl-D-glucosamine; CELB; Butyro-betaine; Deoxycytidine; Gly-Phe; Ornithine; Thyminose; Glycerol-3-phosphate; Thiamin; D-Methionine; Sorbitol; Hg2+; Sucrose; Maltose; Ala-His; Adenosine; Uracil; Ursin; Uridine; Cys-Gly; H2S2O3; L-Glutamine; Ala-Gln; Cd2+; Cbl; L-alanylglycine; Ala-Leu; L-Methionine S-oxide; GLUM; L-Arabinose; Pb; L-Methionine; Arsenate; CO2; Vitamin B12r; L-Arginine; Gly-Tyr; ala-L-asp-L; Gly-Leu; ala-L-glu-L; L-Lysine; Ferrichrome; gly-glu-L; Cytidine; Deoxyadenosine; met-L-ala-L; Deoxyinosine; Aminoethanol; 4-Hydroxy-benzylalcohol; D-Ribose; Arsenite; gly-pro-L; PPi; Putrescine; TRHL; L-Proline; Deoxyuridine; Salicin; Dulcose; D-Mannose; L-Lactate; XAN; HYXN; Formate; ala-L-Thr-L; crotonobetaine; Fe(III)dicitrate; gly-asn-L; Xanthosine; Citrate; D-Fructose.
Boundary reactions, extracellular space, both ways: Fe2+; Ca2+; O2; H+; Sulfate; Cl-; Mn2+; fe3; K+; Co2+; Phosphate; Cu2+; Zn2+; Mg; D-Glucose; NH3; Na+; H2O.
Boundary reactions, cytosol, leaves the system: Biomass; glycogen(n-1); S-Adenosyl-4-methylthio-2-oxobutanoate.